Organism: Homo sapiens
Category: Metabolic

## Reactions
1. NADH + Dihydroxyacetone phosphate + Hydrogen Ion => NAD + Glycerol 3-phosphate; catalysed by Glycerol-3-phosphate dehydrogenase [NAD(+)], cytoplasmic (GPD1)
2. Isoheneicosanoyl-CoA + Glycerol 3-phosphate => Coenzyme A + LPA(i-21:0/0:0); catalysed by Glycerol-3-phosphate acyltransferase 1, mitochondrial (GPAM)
3. LPA(i-21:0/0:0) + Anteisopentacosanoyl-CoA => Coenzyme A + PA(i-21:0/a-25:0); catalysed by 1-acyl-sn-glycerol-3-phosphate acyltransferase alpha (AGPAT1)
4. Water + PA(i-21:0/a-25:0) => DG(i-21:0/a-25:0/0:0) + Phosphate; catalysed by Phosphatidate phosphatase LPIN1 (LPIN1)
5. DG(i-21:0/a-25:0/0:0) + Octanoyl-CoA => Coenzyme A + TG(i-21:0/a-25:0/8:0); catalysed by Diacylglycerol O-acyltransferase 1 (DGAT1)

## Linked pathways
Glycolysis via Dihydroxyacetone phosphate

## Proteins
Glycerol-3-phosphate acyltransferase 1, mitochondrial (GPAM, Q9HCL2); Glycerol-3-phosphate dehydrogenase [NAD(+)], cytoplasmic (GPD1, P21695); 1-acyl-sn-glycerol-3-phosphate acyltransferase alpha (AGPAT1, Q99943); Diacylglycerol O-acyltransferase 1 (DGAT1, O75907); Phosphatidate phosphatase LPIN1 (LPIN1, Q14693)

## Metabolites
Anteisopentacosanoyl-CoA; Coenzyme A; DG(i-21:0/a-25:0/0:0); Dihydroxyacetone phosphate; Glycerol 3-phosphate; Hydrogen Ion; Isoheneicosanoyl-CoA; LPA(i-21:0/0:0); NAD; NADH; Octanoyl-CoA; PA(i-21:0/a-25:0); Phosphate; TG(i-21:0/a-25:0/8:0); Water

## Summary
A triglyceride (TG, triacylglycerol, TAG, or triacylglyceride) is an ester derived from glycerol and three fatty acids. Triglycerides are the main constituents of body fat in humans and other animals, as well as vegetable fat. They are also present in the blood to enable the bidirectional transference of adipose fat and blood glucose from the liver, and are a major component of human skin oils. (Wikipedia) De novo biosynthesis of triglycerides is also known as the phosphatidic acid pathway, and it is mainly associated with the liver and adipose tissue. All membrane-localized enzymes are coloured dark green in the image. First, dihydroxyacetone phosphate (or glycerone phosphate) from glycolysis is used by the cytosolic enzyme glycerol-3-phosphate dehydrogenase [NAD(+)] to synthesize sn-glycerol 3-phosphate. Second, the mitochondrial outer membrane enzyme glycerol-3-phosphate acyltransferase esterifies an acyl-group to the sn-1 position of sn-glycerol 3-phosphate to form 1-acyl-sn-glycerol 3-phosphate (lysophosphatidic acid or LPA). The next three steps are localized to the endoplasmic reticulum membrane. The enzyme 1-acyl-sn-glycerol-3-phosphate acyltransferase converts LPA into phosphatidic acid (1,2-diacyl-sn-glycerol 3-phosphate) by esterifying an acyl-group to the sn-2 position of the glycerol backbone. Next, magnesium-dependent phosphatidate phosphatase catalyzes the conversion of phosphatidic acid into diacylglycerol. Last, the enzyme diacylglycerol O-acyltransferase synthesizes triacylglycerol from diacylglycerol and a fatty acyl-CoA.

## References
PMID 18238778, PMID 21873652, PMID 16214399, PMID 8944226, PMID 24549054, PMID 7772607, PMID 14702039, PMID 17974005

Pathway: De Novo Triacylglycerol Biosynthesis TG(i-21:0/a-25:0/8:0) (SMP0041213, PW042117)